Generated by homology with MetaCyc database (JunGeng/Microbiota-D3): glycolysis II (from fructose 6-phosphate)
Organism: Streptococcus sp. oral taxon 071 str. 73H25AP
8 reactions and 8 genes.

reaction | equation | compartment | EC | gene rule | PMID
RXN-15513: 2,3-bisphosphoglycerate-dependent phosphoglycerate mutase | 2-phospho-D-glycerate <-> 3-phospho-D-glycerate | system | 5.4.2.11 | WP_000240123.1 | -
PHOSGLYPHOS-RXN: phosphoglycerate kinase;3-phosphoglycerate kinase | ATP + 3-phospho-D-glycerate <-> ADP + 3-phospho-D-glyceroyl-phosphate | system | 2.7.2.3 | WP_001096767.1 | -
GAPOXNPHOSPHN-RXN: glyceraldehyde-3-phosphate dehydrogenase;NAD-dependent glyceraldehyde-3-phosphate dehydrogenase;NAD+-dependent glyceraldehyde-3-phosphate dehydrogenase;glyceraldehyde 3-phosphate dehydrogenase | D-glyceraldehyde 3-phosphate + NAD+ + phosphate <-> 3-phospho-D-glyceroyl-phosphate + NADH + H+ | system | 1.2.1.12 | WP_000260673.1 | -
6PFRUCTPHOS-RXN: 6-phosphofructokinase;6-phosphofructose kinase | ATP + beta-D-fructofuranose 6-phosphate -> ADP + beta-D-fructose 1,6-bisphosphate + H+ | system | 2.7.1.11 | WP_000820880.1 | -
F16ALDOLASE-RXN: fructose-bisphosphate aldolase;fructose-1,6-bisphosphate aldolase;D-fructose-1,6-bisphosphate D-glyceraldehyde-3-phosphate-lyase (glycerone-phosphate-forming);fructose bisphosphate aldolase;D-fructose 1,6-bisphosphate aldolase | beta-D-fructose 1,6-bisphosphate <-> glycerone phosphate + D-glyceraldehyde 3-phosphate | system | 4.1.2.13 | WP_001019007.1 | -
TRIOSEPISOMERIZATION-RXN: triose phosphate isomerase;D-glyceraldehyde-3-phosphate aldose-ketose-isomerase;triosephosphate isomerase;triose-phosphate isomerase | D-glyceraldehyde 3-phosphate <-> glycerone phosphate | system | 5.3.1.1 | WP_000087901.1 | -
2PGADEHYDRAT-RXN: enolase;phosphoglycerate enolase;phosphopyruvate hydratase | 2-phospho-D-glycerate <-> phosphoenolpyruvate + H2O | system | 4.2.1.11 | WP_000022823.1 | -
PEPDEPHOS-RXN: pyruvate kinase | ADP + phosphoenolpyruvate + H+ -> ATP + pyruvate | system | 2.7.1.40 | WP_001042792.1 | -